# Cardiolipin Biosynthesis CL(14:0/14:0/16:1(9Z)/16:1(9Z)) (SMP0082703, PW083721)

Organism: Caenorhabditis elegans
Category: Metabolite Pathway / Metabolic

## Summary
Cardiolipin (CL) is an important component of the inner mitochondrial membrane where it constitutes about 20% of the total lipid composition. It is essential for the optimal function of numerous enzymes that are involved in mitochondrial energy metabolism (Wikipedia). Cardiolipin biosynthesis occurs mainly in the mitochondria, but there also exists an alternative synthesis route for CDP-diacylglycerol that takes place in the endoplasmic reticulum. This second route may supplement this pathway. All membrane-localized enzymes are coloured dark green in the image. First, dihydroxyacetone phosphate (or glycerone phosphate) from glycolysis is used by the cytosolic enzyme glycerol-3-phosphate dehydrogenase [NAD(+)] to synthesize sn-glycerol 3-phosphate. Second, the mitochondrial outer membrane enzyme glycerol-3-phosphate acyltransferase esterifies an acyl-group to the sn-1 position of sn-glycerol 3-phosphate to form 1-acyl-sn-glycerol 3-phosphate (lysophosphatidic acid or LPA). Third, the enzyme 1-acyl-sn-glycerol-3-phosphate acyltransferase converts LPA into phosphatidic acid (PA or 1,2-diacyl-sn-glycerol 3-phosphate) by esterifying an acyl-group to the sn-2 position of the glycerol backbone. PA is then transferred to the inner mitochondrial membrane to continue cardiolipin synthesis. Fourth, magnesium-dependent phosphatidate cytidylyltransferase catalyzes the conversion of PA into CDP-diacylglycerol. Fifth, CDP-diacylglycerol--glycerol-3-phosphate 3-phosphatidyltransferase synthesizes phosphatidylglycerophosphate (PGP). Sixth, phosphatidylglycerophosphatase and protein-tyrosine phosphatase dephosphorylates PGP to form phosphatidylglycerol (PG). Last, cardiolipin synthase catalyzes the synthesis of cardiolipin by transferring a phosphatidyl group from a second CDP-diacylglycerol to PG.

## Steps
1. NADH + Dihydroxyacetone phosphate + Hydrogen Ion => NAD + Glycerol 3-phosphate; catalysed by Glycerol-3-phosphate dehydrogenase [NAD(+)], cytoplasmic (gpdh-2)
2. Tetradecanoyl-CoA + Glycerol 3-phosphate => Coenzyme A + LPA(14:0/0:0); catalysed by Probable glycerol-3-phosphate acyltransferase, mitochondrial (acl-6)
3. LPA(14:0/0:0) + Tetradecanoyl-CoA => Coenzyme A + PA(14:0/14:0); catalysed by Putative 1-acyl-sn-glycerol-3-phosphate acyltransferase acl-1 (acl-1)
4. Transport: PA(14:0/14:0) [Mitochondrial Outer Membrane] => PA(14:0/14:0) [Mitochondrial Inner Membrane]
5. PA(14:0/14:0) + Cytidine triphosphate => CDP-DG(14:0/14:0) + Pyrophosphate; catalysed by Phosphatidate cytidylyltransferase (cdgs-1); EC 2.7.7.41
6. CDP-DG(14:0/14:0) + Glycerol 3-phosphate => Cytidine monophosphate + PGP(14:0/14:0); catalysed by CDP-diacylglycerol--glycerol-3-phosphate 3-phosphatidyltransferase (pgs-1); EC 2.7.8.5
7. Water + PGP(14:0/14:0) => PG(14:0/14:0) + Phosphate; catalysed by Uncharacterized protein (F13D11.3)
8. PG(14:0/14:0) + CDP-DG(16:1(9Z)/16:1(9Z)) => Cytidine monophosphate + CL(14:0/14:0/16:1(9Z)/16:1(9Z)); catalysed by Probable cardiolipin synthase (CMP-forming) (crls-1)

## Linked pathways
Glycolysis via Dihydroxyacetone phosphate

## Proteins
Probable glycerol-3-phosphate dehydrogenase 2 (gpdh-2, P34517); Probable cardiolipin synthase (CMP-forming) (crls-1, O01916); Uncharacterized protein (F13D11.3, Q19388); CDP-diacylglycerol--glycerol-3-phosphate 3-phosphatidyltransferase (pgs-1, Q9BL79); Phosphatidate cytidylyltransferase (cdgs-1, P53439); Putative 1-acyl-sn-glycerol-3-phosphate acyltransferase acl-1 (acl-1, Q93841); Probable glycerol-3-phosphate acyltransferase, mitochondrial (acl-6, Q22949)

## Metabolites
CDP-DG(14:0/14:0); CDP-DG(16:1(9Z)/16:1(9Z)); CL(14:0/14:0/16:1(9Z)/16:1(9Z)); Coenzyme A; Cytidine monophosphate; Cytidine triphosphate; Dihydroxyacetone phosphate; Glycerol 3-phosphate; Hydrogen Ion; LPA(14:0/0:0); NAD; NADH; PA(14:0/14:0); PG(14:0/14:0); PGP(14:0/14:0); Phosphate; Pyrophosphate; Tetradecanoyl-CoA; Water

## References
PMID 22409430, PMID 28978773, PMID 26121959, PMID 7906398, PMID 9851916, PMID 24449268